Cell wall biosynthesis in Escherichia coli P0302293 6
Subsystem of AGORA2 Escherichia coli P0302293 6, a genome-scale metabolic model of Escherichia coli P0302293 6, version 2.01. It holds 36 reactions and 23 genes.

1. Ethanolamine ammonia-lyase, EC 4.3.1.7
   Ethanolamine => Acetaldehyde + Ammonium  (cytosol)
   Genes: ECP03022936_RS11345 or ECP03022936_RS11350

2. glucosamine-1-phosphate N-acetyltransferase, EC 2.3.1.157
   Acetyl-CoA + D-Glucosamine 1-phosphate => N-Acetyl-D-glucosamine 1-phosphate + Coenzyme A + proton  (cytosol)
   Genes: 1116076.3.4125_5_4.peg

3. glutamine synthetase (uaaAgld), EC 6.3.1.2
   ATP + Ammonium + Undecaprenyl-diphospho-N-acetylmuramoyl-(N-acetylglucosamine)-L-alanyl-D-glutamyl-L-lysyl-D-alanyl-D-alanine => ADP + proton + hydrogenphosphate + Undecaprenyl-diphospho-N-acetylmuramoyl-(N-acetylglucosamine)-L-alanyl-D-glutaminyl-L-lysyl-D-alanyl-D-alanine  (cytosol)
   Genes: ECP03022936_RS04090

4. 3-hydroxybutyryl-CoA dehydrogenase, EC 1.1.1.157
   3-hydroxyadipyl-CoA + Nicotinamide adenine dinucleotide => 2 proton + Nicotinamide adenine dinucleotide - reduced + 3-Oxoadipyl-CoA  (cytosol)

5. Hexadecanoyl(palmitoyl)-glycerol-3-phosphate O-acyltransferase
   Glycerol 3-phosphate + fa6coa,Iso-C16:0 CoA Isohexadecanoyl-CoA <=> 1-hexadecanoyl-sn-glycerol 3-phosphate + Coenzyme A  (cytosol)
   Genes: ECP03022936_RS03250 or (ECP03022936_RS07875 and ECP03022936_RS18240)

6. phosphoglucosamine mutase, EC 5.4.2.10
   D-Glucosamine 1-phosphate <=> D-Glucosamine 6-phosphate  (cytosol)
   Genes: 1116076.3.3593_3.peg

7. Stearoyl-glycerol-3-phosphate O-acyltransferase
   Glycerol 3-phosphate + Stearoyl-CoA (n-C18:0CoA) => 1-octadecanoyl-sn-glycerol 3-phosphate + Coenzyme A  (cytosol)
   Genes: ECP03022936_RS03250 or (ECP03022936_RS07875 and ECP03022936_RS18240)

8. Tetradecanoyl-CoA(myristoyl)-glycerol-3-phosphate O-acyltransferase
   Glycerol 3-phosphate + Tetradecanoyl-CoA (n-C14:0CoA) <=> 1-tetradecanoyl-sn-glycerol 3-phosphate + Coenzyme A  (cytosol)
   Genes: ECP03022936_RS03250 or (ECP03022936_RS07875 and ECP03022936_RS18240)

9. dTDP-4-amino-4,6-dideoxy-D-glucose transaminase, EC 2.6.1.59
   dTDP-4-dehydro-6-deoxy-alpha-D-glucose(2-) + L-glutamate => 2-Oxoglutarate + dTDP-4-amino-4,6-dideoxy-D-galactose  (cytosol)
   Genes: ECP03022936_RS04495

10. dTDP-4-amino-4,6-dideoxy-D-glucose acetyltransferase, EC 2.3.1.210
   Acetyl-CoA + dTDP-4-amino-4,6-dideoxy-D-galactose => Coenzyme A + dTDP-4-acetamido-4,6-dideoxy-D-galactose + proton  (cytosol)
   Genes: ECP03022936_RS04500

11. DTDP-4-Dehydrorhamnose 3, 5-Epimerase, EC 5.1.3.13
   dTDP-4-dehydro-6-deoxy-alpha-D-glucose(2-) => dTDP-4-dehydro-6-deoxy-L-mannose(2-)  (cytosol)
   Genes: ECP03022936_RS0125005

12. myristoyl-lipoteichoic acid synthesis (n=24), linked, N-acetylglucosamine substituted, EC 2.7.8.-
   Myristoyllipoteichoic acid (n=24), linked, unsubstituted + 24 UDP-N-acetyl-alpha-D-glucosamine(2-) <=> 24 proton + Myristoyllipoteichoic acid (n=24), linked, N-acetyl-D-glucosamine + 24 UDP  (cytosol)
   Genes: ECP03022936_RS04530

13. palmitoyl-lipoteichoic acid synthesis (n=24), linked, N-acetylglucosamine substituted, EC 2.7.8.-
   Palmitoyllipoteichoic acid (n=24), linked, unsubstituted + 24 UDP-N-acetyl-alpha-D-glucosamine(2-) <=> 24 proton + Palmitoyllipoteichoic acid (n=24), linked, N-acetyl-D-glucosamine + 24 UDP  (cytosol)
   Genes: ECP03022936_RS04530

14. stearoyl-lipoteichoic acid synthesis (n=24), linked, N-acetylglucosamine substituted, EC 2.7.8.-
   Stearoyllipoteichoic acid (n=24), linked, unsubstituted + 24 UDP-N-acetyl-alpha-D-glucosamine(2-) <=> 24 proton + Stearoyllipoteichoic acid (n=24), linked, N-acetyl-D-glucosamine + 24 UDP  (cytosol)
   Genes: ECP03022936_RS04530

15. anteisopentadecanoyl-lipoteichoic acid synthesis (n=24), linked, N-acetylglucosamine substituted, EC 2.7.8.-
   Anteisopentadecanoyllipoteichoic acid (n=24), linked, unsubstituted + 24 UDP-N-acetyl-alpha-D-glucosamine(2-) <=> Anteisopentadecanoyllipoteichoic acid (n=24), linked, N-acetyl-D-glucosamine + 24 proton + 24 UDP  (cytosol)
   Genes: ECP03022936_RS04530

16. anteisoheptadecanoyl-lipoteichoic acid synthesis (n=24), linked, N-acetylglucosamine substituted, EC 2.7.8.-
   Anteisoheptadecanoyllipoteichoic acid (n=24), linked, unsubstituted + 24 UDP-N-acetyl-alpha-D-glucosamine(2-) <=> Anteisoheptadecanoyllipoteichoic acid (n=24), linked, N-acetyl-D-glucosamine + 24 proton + 24 UDP  (cytosol)
   Genes: ECP03022936_RS04530

17. isotetradecanoyl-lipoteichoic acid synthesis (n=24), linked, N-acetylglucosamine substituted, EC 2.7.8.-
   Isotetradecanoyllipoteichoic acid (n=24), linked, unsubstituted + 24 UDP-N-acetyl-alpha-D-glucosamine(2-) <=> 24 proton + Isotetradecanoyllipoteichoic acid (n=24), linked, N-acetyl-D-glucosamine + 24 UDP  (cytosol)
   Genes: ECP03022936_RS04530

18. isopentadecanoyl-lipoteichoic acid synthesis (n=24), linked, N-acetylglucosamine substituted, EC 2.7.8.-
   Isopentadecanoyllipoteichoic acid (n=24), linked, unsubstituted + 24 UDP-N-acetyl-alpha-D-glucosamine(2-) <=> 24 proton + Isopentadecanoyllipoteichoic acid (n=24), linked, N-acetyl-D-glucosamine + 24 UDP  (cytosol)
   Genes: ECP03022936_RS04530

19. isohexadecanoyl-lipoteichoic acid synthesis (n=24), linked, N-acetylglucosamine substituted, EC 2.7.8.-
   Isohexadecanoyllipoteichoic acid (n=24), linked, unsubstituted + 24 UDP-N-acetyl-alpha-D-glucosamine(2-) <=> 24 proton + Isohexadecanoyllipoteichoic acid (n=24), linked, N-acetyl-D-glucosamine + 24 UDP  (cytosol)
   Genes: ECP03022936_RS04530

20. isoheptadecanoyl-lipoteichoic acid synthesis (n=24), linked, N-acetylglucosamine substituted, EC 2.7.8.-
   Isoheptadecanoyllipoteichoic acid (n=24), linked, unsubstituted + 24 UDP-N-acetyl-alpha-D-glucosamine(2-) <=> 24 proton + Isoheptadecanoyllipoteichoic acid (n=24), linked, N-acetyl-D-glucosamine + 24 UDP  (cytosol)
   Genes: ECP03022936_RS04530

21. UDP-N-acetylenolpyruvoylglucosamine reductase, EC 1.1.1.158
   proton + Nicotinamide adenine dinucleotide phosphate - reduced + UDP-N-acetyl-3-O-(1-carboxyvinyl)-D-glucosamine => Nicotinamide adenine dinucleotide phosphate + UDP-N-acetylmuramate  (cytosol)
   Genes: ECP03022936_RS00820

22. UDP-N-acetylmuramoyl-L-alanine synthetase, EC 6.3.2.8
   L-alanine + ATP + UDP-N-acetylmuramate => ADP + proton + hydrogenphosphate + UDP-N-acetylmuramoyl-L-alanine  (cytosol)
   Genes: ECP03022936_RS23395

23. UDP-N-acetylmuramoyl-L-alanyl-D-glutamate synthetase, EC 6.3.2.9
   ATP + D-Glutamate + UDP-N-acetylmuramoyl-L-alanine => ADP + proton + hydrogenphosphate + UDP-N-acetylmuramoyl-L-alanyl-D-glutamate  (cytosol)
   Genes: ECP03022936_RS23410

24. UDP-N-acetylmuramoyl-L-alanyl-D-glutamyl-meso-2,6-diaminopimelate synthetase, EC 6.3.2.13
   meso-2,6-Diaminoheptanedioate + ATP + UDP-N-acetylmuramoyl-L-alanyl-D-glutamate => ADP + proton + hydrogenphosphate + UDP-N-acetylmuramoyl-L-alanyl-D-gamma-glutamyl-meso-2,6-diaminopimelate  (cytosol)
   Genes: ECP03022936_RS23425

25. UDP-N-acetylmuramoyl-L-alanyl-D-glutamyl-meso-2,6-diaminopimeloyl-D-alanyl-D-alanine synthetase, EC 6.3.2.15
   D-Alanyl-D-alanine + ATP + UDP-N-acetylmuramoyl-L-alanyl-D-gamma-glutamyl-meso-2,6-diaminopimelate => ADP + proton + hydrogenphosphate + UDP-N-acetylmuramoyl-L-alanyl-D-glutamyl-meso-2,6-diaminopimeloyl-D-alanyl-D-alanine  (cytosol)

26. phospho-N-acetylmuramoyl-pentapeptide-transferase (meso-2,6-diaminopimelate), EC 2.7.8.13
   Undecaprenyl phosphate + UDP-N-acetylmuramoyl-L-alanyl-D-glutamyl-meso-2,6-diaminopimeloyl-D-alanyl-D-alanine => Undecaprenyl-diphospho-N-acetylmuramoyl-L-alanyl-D-glutamyl-meso-2,6-diaminopimeloyl-D-alanyl-D-alanine + UMP  (cytosol)
   Genes: ECP03022936_RS23415

27. UDP-N-acetylglucosamine-N-acetylmuramyl-(pentapeptide)pyrophosphoryl-undecaprenol N-acetylglucosamine transferase, EC 2.4.1.227
   UDP-N-acetyl-alpha-D-glucosamine(2-) + Undecaprenyl-diphospho-N-acetylmuramoyl-L-alanyl-D-glutamyl-meso-2,6-diaminopimeloyl-D-alanyl-D-alanine => proton + Undecaprenyl-diphospho-N-acetylmuramoyl-(N-acetylglucosamine)-L-ala-D-glu-meso-2,6-diaminopimeloyl-D-ala-D-ala + UDP  (cytosol)
   Genes: ECP03022936_RS23400

28. glutamine synthetase (uaagmda), EC 6.3.1.2
   ATP + Ammonium + Undecaprenyl-diphospho-N-acetylmuramoyl-(N-acetylglucosamine)-L-ala-D-glu-meso-2,6-diaminopimeloyl-D-ala-D-ala => ADP + proton + hydrogenphosphate + Undecaprenyl-diphospho-N-acetylmuramoyl-(N-acetylglucosamine)-L-alanyl-D-glutaminyl-meso-2,6-diaminopimeloyl-D-alanyl-D-alanine  (cytosol)
   Genes: ECP03022936_RS04090

29. Peptidoglycan subunit synthesis
   Peptidoglycan polymer (n-1 subunits) + proton + Undecaprenyl-diphospho-N-acetylmuramoyl-(N-acetylglucosamine)-L-ala-D-glu-meso-2,6-diaminopimeloyl-D-ala-D-ala => Peptidoglycan polymer (n subunits) + Carbon dioxide + Undecaprenyl diphosphate  (cytosol)
   Genes: ECP03022936_RS23115 or ECP03022936_RS06670

30. undecaprenyl-diphosphatase, EC 3.6.1.27
   Water + Undecaprenyl diphosphate => proton + hydrogenphosphate + Undecaprenyl phosphate  (cytosol)
   Genes: ECP03022936_RS07885

31. UDP-N-acetylglucosamine:undecaprenylphosphate N-acetylglucosamine -1-phosphate transferase, EC 2.7.8.33
   UDP-N-acetyl-alpha-D-glucosamine(2-) + Undecaprenyl phosphate => UMP + Undecaprenyl diphospho N-acetyl-glucosamine  (cytosol)
   Genes: ECP03022936_RS04530

32. phospho-N-acetylmuramoyl-pentapeptide-transferase (gamma-glutamate), EC 2.7.8.13
   UDP-N-acetylmuramoyl-L-alanyl-gamma-D-glutamyl-L-lysyl-D-alanyl-D-alanine + Undecaprenyl phosphate => Undecaprenyl-diphospho-N-acetylmuramoyl-L-alanyl-gamma-D-glutamyl-L-lysyl-D-alanyl-D-alanine + UMP  (cytosol)
   Genes: ECP03022936_RS23415

33. UDP-N-acetylglucosamine-N-acetylmuramyl-(pentapeptide)pyrophosphoryl-undecaprenol N-acetylglucosamine transferase, EC 2.4.1.227
   Undecaprenyl-diphospho-N-acetylmuramoyl-L-alanyl-gamma-D-glutamyl-L-lysyl-D-alanyl-D-alanine + UDP-N-acetyl-alpha-D-glucosamine(2-) => proton + Undecaprenyl-diphospho-N-acetylmuramoyl-(N-acetylglucosamine)-L-alanyl-gamma-D-glutamyl-L-lysyl-D-alanyl-D-alanine + UDP  (cytosol)
   Genes: ECP03022936_RS23400

34. glutamine synthetase (uaaGgla), EC 6.3.1.2
   ATP + Ammonium + Undecaprenyl-diphospho-N-acetylmuramoyl-(N-acetylglucosamine)-L-alanyl-gamma-D-glutamyl-L-lysyl-D-alanyl-D-alanine => ADP + proton + hydrogenphosphate + Undecaprenyl-diphospho-N-acetylmuramoyl-(N-acetylglucosamine)-L-alanyl-D-isoglutaminyl-L-lysyl-D-alanyl-D-alanine  (cytosol)
   Genes: ECP03022936_RS04090

35. Undecaprenyl diphosphate synthase, EC 2.5.1.31
   Farnesyl diphosphate + 8 Isopentenyl diphosphate => 8 Diphosphate + Undecaprenyl diphosphate  (cytosol)
   Genes: ECP03022936_RS23000

36. URFGTT, EC 2.1.1.-
   2-Octaprenyl-6-methoxy-1,4-benzoquinone + S-Adenosyl-L-methionine => 2-Octaprenyl-3-methyl-6-methoxy-1,4-benzoquinone + S-Adenosyl-L-homocysteine + proton  (cytosol)
   Genes: 1116076.3.4221_13.peg

Genes: ECP03022936_RS04530, ECP03022936_RS11345, ECP03022936_RS11350, 1116076.3.4125_5_4.peg, ECP03022936_RS04090, ECP03022936_RS03250, ECP03022936_RS07875, ECP03022936_RS18240, ECP03022936_RS23415, ECP03022936_RS23115, ECP03022936_RS06670, 1116076.3.3593_3.peg, ECP03022936_RS04500, ECP03022936_RS04495, ECP03022936_RS0125005, ECP03022936_RS23425, ECP03022936_RS23400, ECP03022936_RS23410, ECP03022936_RS23395, ECP03022936_RS00820, ECP03022936_RS07885, ECP03022936_RS23000, 1116076.3.4221_13.peg